bc1009 (lanl/metconsin): Lipopolysaccharide biosynthesis
Organism: an organism or community that the file does not name
16 reactions and 1 gene.
The model file names no subsystems; reactions are grouped by the subsystem or pathway that their identifiers have in BiGG, VMH, KEGG or MetaCyc, so a group may be only a fragment of its pathway.

1. (R)-3-Hydroxytetradecanoly-[acyl-carrier-protein]:UDP-N-acetyl-glucosamine 3-O-(3-hydroxytetradecanoyl)transferase, EC 2.3.1.129
   UDP-N-acetylglucosamine + H+ + HMA => UDP-3-O-(beta-hydroxymyristoyl)-N-acetylglucosamine + ACP  (cytosol)
   Genes: BBIDGCOI_05863

2. UDP-3-O-[(3R)-3-hydroxymyristoyl]-N-acetylglucosamine amidohydrolase, EC 3.5.1.108
   H2O + UDP-3-O-(beta-hydroxymyristoyl)-N-acetylglucosamine => UDP-3-O-(beta-hydroxymyristoyl)-D-glucosamine + Acetate  (cytosol)

3. (3R)-3-hydroxymyristoyl-[acyl-carrier protein]:UDP-3-O-[(3R)-3-hydroxymyristoyl]-alpha-D-glucosamine N-acetyltransferase, EC 2.3.1.191
   HMA + UDP-3-O-(beta-hydroxymyristoyl)-D-glucosamine => UDP-2,3-bis(3-hydroxytetradecanoyl)glucosamine + ACP  (cytosol)

4. UDP-2,3-bis[(3R)-3-hydroxymyristoyl]-alpha-D-glucosamine 2,3-bis[(3R)-3-hydroxymyristoyl]-beta-D-glucosaminyl 1-phosphate phosphohydrolase, EC 3.6.1.54
   UDP-2,3-bis(3-hydroxytetradecanoyl)glucosamine + H2O => 2 H+ + Lipid X + UMP  (cytosol)

5. UDP-2,3-bis(3-hydroxytetradecanoyl)glucosamine:2,3-bis-(3-hydroxytetradecanoyl)-alpha-D-glucosaminyl-1-phosphate 2,3-bis(3-hydroxytetradecanoyl)-glucosaminyltransferase, EC 2.4.1.182
   UDP-2,3-bis(3-hydroxytetradecanoyl)glucosamine + Lipid X => UDP + Lipid A disaccharide  (cytosol)

6. ATP:2,3,2',3'-tetrakis(3-hydroxytetradecanoyl)-D-glucosaminyl-beta-D-1,6-glucosaminyl-alpha-phosphate 4-O'-phosphotransferase, EC 2.7.1.130
   Lipid A disaccharide + ATP => Lipid IV(A) + H+ + ADP  (cytosol)

7. CMP-3-deoxy-D-manno-oct-2-ulosonate:lipid IVA 3-deoxy-D-manno-oct-2-ulosonate transferase, EC 2.4.99.12
   CMP-KDO + Lipid IV(A) => H+ + KDO-lipid IV(A) + CMP  (cytosol)

8. CMP-3-deoxy-D-manno-oct-2-ulosonate:(KDO)-lipid IVA 3-deoxy-D-manno-oct-2-ulosonate transferase, EC 2.4.99.13
   CMP-KDO + KDO-lipid IV(A) => CMP + kdo2-lipid iva + H+  (cytosol)

9. Endotoxin Synthesis (lauroyl transferase), EC 2.3.1.241, 2.3.1.-
   kdo2-lipid iva + Dodecanoyl-ACP => ACP + Lauroyl-KDO2-lipid IV(A)  (cytosol)

10. Endotoxin Synthesis (myristoyl transferase), EC 2.3.1.-
   Lauroyl-KDO2-lipid IV(A) + Myristoyl-ACP => kdo2-lipid a + ACP  (cytosol)

11. CTP:3-deoxy-D-manno-octulosonate cytidylyltransferase, EC 2.7.7.38
   CTP + KDO => H+ + PPi + CMP-KDO  (cytosol)

12. D-glycero-beta-D-manno-heptose-7-phosphate aldose-ketose-isomerase, EC 5.3.1.28
   Sedoheptulose7-phosphate => D-Glycero-D-manno-heptose7-phosphate  (cytosol)

13. ATP:D-glycero-beta-D-manno-heptose 7-phosphate 1-phosphotransferase, EC 2.7.1.167
   D-Glycero-D-manno-heptose7-phosphate + ATP => D-Glycero-D-manno-heptose1-7-bisphosphate + H+ + ADP  (cytosol)

14. D-glycero-beta-D-manno-heptose 1,7-bisphosphate 7-phosphohydrolase, EC 3.1.3.82
   H2O + D-Glycero-D-manno-heptose1-7-bisphosphate => Phosphate + D-Glycero-D-manno-heptose1-phosphate  (cytosol)

15. ATP:D-glycero-beta-D-manno-heptose 1-phosphate adenylyltransferase, EC 2.7.7.70
   ATP + D-Glycero-D-manno-heptose1-phosphate => PPi + ADP-D-glycero-D-manno-heptose  (cytosol)

16. ADP-D-glycero-D-manno-heptose 6-epimerase, EC 5.1.3.20
   ADP-D-glycero-D-manno-heptose => ADP-L-glycero-D-manno-heptose  (cytosol)